Alcanivorax-pacificus (paromita98/RECONSTRUCTION-OF-GENOME-SCALE-METABOLIC-MODEL): MQL6-NADH-OXIDO
Organism: Isoalcanivorax pacificus
9 reactions and 2 genes.

1. quinone reductase (rxn05747_c0), EC 7.1.1.2, 1.6.5.3
   H+ + NADH + Menaquinone 7 -> NAD + mql7  (cytosol)
   Genes: NZ_CP004387_1_2672573_2674123 or NZ_CP004387_1_3885509_3886102

2. NADH:quinone oxidoreductase (rxn07251_c0), EC 1.6.5.2
   H+ + NADH + Chinone -> NAD + Quinol  (cytosol)
   Genes: NZ_CP004387_1_3885509_3886102

3. quinone reductase (rxn08976_c0), EC 7.1.1.2, 1.6.5.3
   H+ + NADH + 2-Demethylmenaquinone 8 -> NAD + 2-Demethylmenaquinol 8  (cytosol)
   Genes: NZ_CP004387_1_2672573_2674123 or NZ_CP004387_1_3885509_3886102

4. quinone reductase (rxn08977_c0), EC 1.6.5.2
   H+ + NADPH + Ubiquinone-8 -> NADP + Ubiquinol-8  (cytosol)
   Genes: NZ_CP004387_1_3885509_3886102

5. quinone reductase (rxn08979_c0), EC 1.6.5.2
   H+ + NADPH + 2-Demethylmenaquinone 8 -> NADP + 2-Demethylmenaquinol 8  (cytosol)
   Genes: NZ_CP004387_1_3885509_3886102

6. quinone reductase (rxn10995_c0), EC 1.6.5.2
   H+ + NADPH + Menaquinone6 -> NADP + Menaquinol6  (cytosol)
   Genes: NZ_CP004387_1_3885509_3886102

7. quinone reductase (rxn36796_c0), EC 1.6.5.2
   H+ + NADPH + 2-demethylmenaquinone-6 -> NADP + 2-[(2E,6E,10E,14E,18E)-3,7,11,15,19,23-hexamethyltetracosa-2,6,10,14,18,22-hexaen-1-yl]naphthalene-1,4-diol  (cytosol)
   Genes: NZ_CP004387_1_3885509_3886102

8. quinone reductase (rxn36797_c0), EC 1.6.5.2
   H+ + NADH + 2-demethylmenaquinone-6 -> NAD + 2-[(2E,6E,10E,14E,18E)-3,7,11,15,19,23-hexamethyltetracosa-2,6,10,14,18,22-hexaen-1-yl]naphthalene-1,4-diol  (cytosol)
   Genes: NZ_CP004387_1_3885509_3886102

9. quinone reductase (rxn36810_c0), EC 1.6.5.2
   H+ + NADH + Menaquinone6 -> NAD + Menaquinol6  (cytosol)
   Genes: NZ_CP004387_1_3885509_3886102

Genes: NZ_CP004387_1_2672573_2674123, NZ_CP004387_1_3885509_3886102